Reactions with no subsystem in Bacillus cereus var. anthracis (strain CI) (part 1 of 6)
Subsystem of Path2Models BMID000000140500, a genome-scale metabolic model of Bacillus cereus var. anthracis (strain CI). It holds 774 reactions and 744 genes.

reaction | equation | compartment | EC | gene rule | PMID
MNXR14767_i: Cystathionine L-homocysteine-lyase (deaminating) | H2O + cystathionine <-> homocysteine zwitterion + NH4(+) + pyruvate | intracellular | 4.4.1.8 | BACI_c42250 or BACI_c43580 or BACI_c49130 | -
MNXR5580_i | NH4(+) + 2-oxobutanoate <-> L-homoserine zwitterion | intracellular | 4.4.1.1 | MetaCyc_GHO7_4147_MONOMER or MetaCyc_GHO7_4551_MONOMER or MetaCyc_GHO7_4332_MONOMER | -
RXN-14049 | L-homoserine zwitterion <-> H(+) + 2-aminobut-2-enoate: C4H6NO2 + H2O | intracellular | - | MetaCyc_GHO7_4147_MONOMER or MetaCyc_GHO7_4551_MONOMER or MetaCyc_GHO7_4332_MONOMER | -
RXN-14048 | L-cystathionine dizwitterion <-> H(+) + 2-aminobut-2-enoate: C4H6NO2 + L-cysteine zwitterion | intracellular | - | MetaCyc_GHO7_4147_MONOMER or MetaCyc_GHO7_4551_MONOMER or MetaCyc_GHO7_4332_MONOMER | -
MNXR15807_i: O3-acetyl-L-serine:thiosulfate 2-amino-2-carboxyethyltransferase (reducing, L-cysteine-forming) | H(+) + thioredoxin + trioxidosulfanidosulfate(1-) + O-acetyl-L-serine zwitterion <-> thioredoxin disulfide + acetate + L-cysteine zwitterion + HSO(3)(-) | intracellular | 2.5.1.47, 2.5.1.49, 4.2.99.8 | BACI_c00790 or BACI_c18210 or BACI_c43590 or BACI_c54010 | -
MNXR1171_i: citrate oxaloacetate-lyase (forming acetate from the pro-S carboxymethyl group of citrate) | citrate <-> acetate + oxaloacetate | intracellular | 4.1.3.6 | BACI_c22960 or BACI_c45860 | -
MNXR35585_i: phenyl acetate acetylhydrolase | H2O + phenyl acetate <-> H(+) + acetate + phenol | intracellular | 3.1.1.2 | MetaCyc_GHO7_3042_MONOMER | -
MNXR59230_i: aryl-sulfate sulfohydrolase | H(+) + phenol + sulfate <-> aryl sulfate + H2O | intracellular | 3.1.6.1 | MetaCyc_GHO7_1426_MONOMER or MetaCyc_GHO7_3641_MONOMER or MetaCyc_GHO7_4681_MONOMER or MetaCyc_GHO7_5116_MONOMER | -
MNXR62346_i | H2O + peptidoglycan <-> H(+) + a deacetylated peptidoglycan + acetate | intracellular | 3.5.1.104 | MetaCyc_GHO7_2840_MONOMER | -
MNXR61935_i | H2O + 13-sophorosyloxydocosanoate 6',6''-diacetate <-> H(+) + acetate + 13-[O(2')-β-D-glucopyranosyl-β-D-glucopyranosyloxy]docosanoate O(6'')-acetate | intracellular | 3.1.1.6 | MetaCyc_GHO7_1241_MONOMER | -
MNXR61934_i | H2O + 13-[O(2')-β-D-glucopyranosyl-β-D-glucopyranosyloxy]docosanoate O(6'')-acetate <-> H(+) + acetate + 13-[O(2')-β-D-glucopyranosyl-β-D-glucopyranosyloxy]docosanoate | intracellular | 3.1.1.6 | MetaCyc_GHO7_1241_MONOMER | -
RXN-13889 | a sophorosyloxyfatty acid 6',6''-diacetate: + H2O <-> a sophorosyloxyfatty acid O(6'')-acetate: + acetate + H(+) | intracellular | - | MetaCyc_GHO7_1241_MONOMER | -
RXN-13890 | a sophorosyloxyfatty acid O(6'')-acetate: + H2O <-> a sophorosyloxyfatty acid: + acetate + H(+) | intracellular | - | MetaCyc_GHO7_1241_MONOMER | -
MNXR59172_i: Acetic-ester acetylhydrolase | H2O + acetyl ester <-> H(+) + acetate + a primary alcohol | intracellular | 3.1.1.6 | MetaCyc_GHO7_1241_MONOMER | -
MNXR56440_i: phosphate-monoester phosphohydrolase | a primary alcohol + phosphate <-> phosphate monoester (0) + H2O | intracellular | 3.1.3.1, 3.1.3.2 | MetaCyc_GHO7_2892_MONOMER or MetaCyc_GHO7_4248_MONOMER or MetaCyc_GHO7_4415_MONOMER | -
MNXR37387_i | a primary alcohol + 2 an oxidized cytochrome c550 <-> aldehyde + 2 a reduced cytochrome c550 | intracellular | 1.1.2.8 | MetaCyc_GHO7_3345_MONOMER or MetaCyc_GHO7_3369_MONOMER | -
MNXR7114_i: aldehyde:NADP+ oxidoreductase | H2O + aldehyde + NADP(+) <-> 2 H(+) + NADPH + fatty acid anion | intracellular | 1.2.1.4, 1.2.1.5 | MetaCyc_GHO7_1291_MONOMER | -
MNXR10704_i: Acyl-CoA hydrolase | H2O + acyl-CoA <-> H(+) + CoA + fatty acid anion | intracellular | 3.1.2.18, 3.1.2.19, 3.1.2.20 | MetaCyc_GHO7_1968_MONOMER | -
MNXR59385_i: 1,2-Diacyl-sn-glycerol acylhydrolase | H2O + 1,2-diacyl-sn-glycerol <-> H(+) + 2-acylglycerol + fatty acid anion | intracellular | 3.1.1.-, 3.1.1.3 | - | -
MNXR63184_i | 2-acylglycerol <-> a monoacylglycerol | intracellular | - | - | -
MNXR7062_i: N-Acyl-D-amino acid amidohydrolase | H2O + a N-acyl-D-amino acid <-> fatty acid anion + a D-amino acid | intracellular | 3.5.1.81 | MetaCyc_GHO7_4398_MONOMER or MetaCyc_GHO7_4399_MONOMER | -
MNXR61872_i | H2O + an N-acylated aliphatic-L-amino acid <-> fatty acid anion + an aliphatic L-amino acid | intracellular | 3.5.1.14 | MetaCyc_GHO7_698_MONOMER or MetaCyc_GHO7_1382_MONOMER or MetaCyc_GHO7_3545_MONOMER | -
MNXR35946_i: Monocarboxylic acid amide amidohydrolase | H2O + monocarboxylic acid amide <-> H(+) + NH4(+) + fatty acid anion | intracellular | 3.5.1.4 | MetaCyc_GHO7_2518_MONOMER | -
MNXR61847_i | acetate + a 2,3,4-saturated fatty acyl CoA <-> acetyl-CoA(4-) + fatty acid anion | intracellular | 2.8.3.8 | MetaCyc_GHO7_2206_MONOMER or MetaCyc_GHO7_2207_MONOMER | -
MNXR59173_i: Carboxylic-ester hydrolase | H(+) + fatty acid anion + a primary alcohol <-> carboxylic ester + H2O | intracellular | 3.1.1.1 | MetaCyc_GHO7_960_MONOMER or MetaCyc_GHO7_3523_MONOMER or MetaCyc_GHO7_2645_MONOMER or MetaCyc_GHO7_5009_MONOMER | -
MNXR63220_i | H2O + fatty aldehyde + NAD(+) <-> H(+) + NADH(2-) + fatty acid anion | intracellular | 1.2.1.3 | MetaCyc_GHO7_3430_MONOMER | -
MNXR26789_i | H2O + N-acyl-sphingosylphosphocholine <-> sphingosylphosphocholine(1+) + fatty acid anion | intracellular | 3.5.1.109 | - | -
MNXR15207_i: 2-Propyn-1-al:NAD+ oxidoreductase | H2O + prop-2-ynal + NAD(+) <-> 2 H(+) + NADH(2-) + propynoate | intracellular | 1.2.1.3 | BACI_c13180 or BACI_c34980 | -
MNXR4132_i: pyruvate:NAD+ 2-oxidoreductase (CoA-acetylating) | CoA + pyruvate + NAD(+) <-> NADH(2-) + CO(2) + acetyl-CoA(4-) | intracellular | 1.2.1.-, 1.2.1.51, 1.2.4.1, 1.8.1.4, 2.3.1.12 | BACI_c05030 or BACI_c27350 or BACI_c27360 or BACI_c27370 or BACI_c27380 or BACI_c39260 or BACI_c39270 or BACI_c39280 or BACI_c39290 or BACI_c41290 or MetaCyc_GHO7_3852_MONOMER | -
MNXR48676_i: Acetyl-CoA:carbon-dioxide ligase (ADP-forming) | acetyl-CoA(4-) + Carboxybiotin-carboxyl-carrier protein <-> malonyl-CoA(5-) + Holo-[carboxylase] | intracellular | 6.4.1.2 | BACI_c25180 or BACI_c25190 or BACI_c41510 or BACI_c41520 or BACI_c45920 or BACI_c45930 | -
MNXR48675_i: biotin-carboxyl-carrier-protein:carbon-dioxide ligase (ADP-forming) | ATP + bicarbonate + Holo-[carboxylase] <-> Carboxybiotin-carboxyl-carrier protein + ADP + phosphate | intracellular | 6.3.4.14 | BACI_c25180 or BACI_c41510 or BACI_c25190 or BACI_c41520 or BACI_c45920 or BACI_c45930 | -
MNXR55828_i | (R)-dihydrolipoamide + acetyl-CoA(4-) <-> CoA + S-acetyldihydrolipoamide | intracellular | 2.3.1.12 | MetaCyc_GHO7_3853_MONOMER | -
MNXR22346_i | H2O + 3-[(3aS,4S,5R,7aS)-5-hydroxy-7a-methyl-1-oxo-octahydro-1H-inden-4-yl]-3-oxopropanoyl-CoA <-> H(+) + 3-[(3aS,4S,5R,7aS)-5-hydroxy-7a-methyl-1-oxo-octahydro-1H-indene-4-carboxylate + acetyl-CoA(4-) | intracellular | 3.1.2.- | - | -
MNXR24111_i | CoA + a [pyruvate dehydrogenase E2 protein] N6-S-acetyldihydrolipoyl-L-lysine <-> a [pyruvate dehydrogenase E2 protein] N6-dihydrolipoyl-L-lysine + acetyl-CoA(4-) | intracellular | 2.3.1.12 | MetaCyc_GHO7_2678_MONOMER or MetaCyc_GHO7_4044_MONOMER or MetaCyc_GHO7_3853_MONOMER | -
MNXR24110_i | H(+) + NADH(2-) + a [pyruvate dehydrogenase E2 protein] N6-lipoyl-L-lysine <-> a [pyruvate dehydrogenase E2 protein] N6-dihydrolipoyl-L-lysine + NAD(+) | intracellular | 1.8.1.4 | MetaCyc_GHO7_2677_MONOMER or MetaCyc_GHO7_3852_MONOMER or MetaCyc_GHO7_4047_MONOMER | -
MNXR595_i: 2-Oxoglutarate dehydrogenase complex | CoA + 2-oxoglutarate + NAD(+) <-> NADH(2-) + CO(2) + succinyl-CoA(5-) | intracellular | 1.2.1.52, 1.2.4.2, 1.8.1.4, 2.3.1.61 | BACI_c12940 or BACI_c12950 or BACI_c27350 or BACI_c37230 or BACI_c37240 or BACI_c39260 or BACI_c41290 | -
MNXR48459_i: 3-methyl-2-oxobutanoate:[dihydrolipoyllysine-residue (2-methylpropanoyl)transferase] lipoyllysine 2-oxidoreductase (decarboxylating, acceptor-2-methylpropanoylating) | H(+) + 3-methyl-2-oxobutanoate + Enzyme N6-(lipoyl)lysine <-> CO(2) + [Dihydrolipoyllysine-residue (2-methylpropanoyl)transferase] S-(2-methylpropanoyl)dihydrolipoyllysine | intracellular | 1.2.4.4 | BACI_c41270 or BACI_c41280 | -
MNXR48658_i: (S)-3-Methyl-2-oxopentanoate:[dihydrolipoyllysine-residue (2-methylpropanoyl)transferase] lipoyllysine 2-oxidoreductase (decarboxylating, acceptor-2-methylpropanoylating) | H(+) + (S)-3-methyl-2-oxovalerate + Enzyme N6-(lipoyl)lysine <-> CO(2) + [Dihydrolipoyllysine-residue (2-methylpropanoyl)transferase] S-(2-methylbutanoyl)dihydrolipoyllysine | intracellular | 1.2.4.4 | BACI_c41270 or BACI_c41280 | -
MNXR48460_i: 4-methyl-2-oxopentanoate:[dihydrolipoyllysine-residue (2-methylpropanoyl)transferase] lipoyllysine 2-oxidoreductase (decarboxylating, acceptor-2-methylpropanoylating) | H(+) + 4-methyl-2-oxopentanoate + Enzyme N6-(lipoyl)lysine <-> CO(2) + [Dihydrolipoyllysine-residue (2-methylpropanoyl)transferase] S-(3-methylbutanoyl)dihydrolipoyllysine | intracellular | 1.2.4.4 | BACI_c41270 or BACI_c41280 | -
MNXR48458_i: 2-oxoglutarate:[dihydrolipoyllysine-residue succinyltransferase]-lipoyllysine 2-oxidoreductase (decarboxylating, acceptor-succinylating) | 2 H(+) + 2-oxoglutarate + Enzyme N6-(lipoyl)lysine <-> CO(2) + [Dihydrolipoyllysine-residue succinyltransferase] S-succinyldihydrolipoyllysine | intracellular | 1.2.4.2 | BACI_c12940 or BACI_c12950 or BACI_c27350 or BACI_c37230 or BACI_c37240 or BACI_c39260 or BACI_c41290 | -
MNXR55423_i: R09094 | H(+) + formate <-> CO(2) + H2 | intracellular | - | BACI_c05980 or BACI_c35170 or MetaCyc_GHO7_582_MONOMER | -
MNXR5662_i: RXN-13158.c | NAD(+) + (2R,3S)-3-isopropylmalate(2-) <-> NADH(2-) + CO(2) + 4-methyl-2-oxopentanoate | intracellular | 1.1.1.85 | BACI_c14400 or MetaCyc_GHO7_1410_MONOMER | -
MNXR61998_i | H(+) + 4-methyl-2-oxopentanoate + an [apo BCAA dehydrogenase E2 protein] N6-lipoyl-L-lysine <-> a [apo BCAA dehydrogenase E2 protein] N6-S-[3-methylbutanoyl]dihydrolipoyl-L-lysine + CO(2) | intracellular | 1.2.4.4 | MetaCyc_GHO7_4045_MONOMER or MetaCyc_GHO7_4046_MONOMER | -
MNXR36837_i | CO(2) + a 3-oxoacyl-[acp] + holo-[acyl-carrier protein] <-> a 2,3,4-saturated fatty acyl-[acp] + a malonyl-[acp] | intracellular | 2.3.1.41 | MetaCyc_GHO7_1776_MONOMER or MetaCyc_GHO7_3121_MONOMER or MetaCyc_GHO7_1185_MONOMER or MetaCyc_GHO7_1186_MONOMER | -
MNXR20331_i | H(+) + a trans-2-enoyl-[acyl-carrier protein] + NADPH <-> NADP(+) + a 2,3,4-saturated fatty acyl-[acp] | intracellular | 1.3.1.10 | - | -
MNXR20330_i | H(+) + NADH(2-) + a trans-2-enoyl-[acyl-carrier protein] <-> a 2,3,4-saturated fatty acyl-[acp] + NAD(+) | intracellular | 1.3.1.9 | MetaCyc_GHO7_1231_MONOMER | -
MNXR63931_i | a 1,2-diacylglycerol-3-phosphate + holo-[acyl-carrier protein] <-> 1-acyl-sn-glycerol 3-phosphate + a 2,3,4-saturated fatty acyl-[acp] | intracellular | 2.3.1.51 | MetaCyc_GHO7_241_MONOMER or MetaCyc_GHO7_2147_MONOMER | -
MNXR61131_i: acyl-ACP:1-acyl-sn-glycerol-3-phosphate 2-O-acyltransferase | a 1,2-diacylglycerol-3-phosphate + holo-[acyl-carrier protein] <-> 1-acyl-sn-glycerol 3-phosphate + acyl-[acyl-carrier protein] | intracellular | 2.3.1.51 | MetaCyc_GHO7_241_MONOMER or MetaCyc_GHO7_2147_MONOMER | -
MNXR61508_i | CO(2) + a 3-oxoacyl-[acp] + holo-[acyl-carrier protein] <-> a malonyl-[acp] + acyl-[acyl-carrier protein] | intracellular | 2.3.1.41 | MetaCyc_GHO7_1185_MONOMER or MetaCyc_GHO7_1186_MONOMER | -
MNXR37315_i | a 3-oxo-cis-Δ7-tetradecenoyl-[acp] + CO(2) + holo-[acyl-carrier protein] <-> a cis-Δ5-dodecenoyl-[acp] + a malonyl-[acp] | intracellular | 2.3.1.41 | MetaCyc_GHO7_1185_MONOMER or MetaCyc_GHO7_1186_MONOMER | -
MNXR24132_i | H(+) + a trans-Δ3-cis-Δ5-dodecenoyl-[acp] + NADPH <-> a cis-Δ5-dodecenoyl-[acp] + NADP(+) | intracellular | 1.3.1.10 | - | -
MNXR23892_i | H(+) + a 3-oxo-cis-vaccenoyl-[acp] + NADPH <-> a (R)-3-hydroxy-cis-vaccenoyl-[acp] + NADP(+) | intracellular | 1.1.1.100 | MetaCyc_GHO7_3431_MONOMER | -
MNXR23893_i | a (R)-3-hydroxy-cis-vaccenoyl-[acp] <-> a cis-vaccen-2-enoyl-[acp] + H2O | intracellular | 4.2.1.59 | - | -
MNXR23894_i | H(+) + a cis-vaccen-2-enoyl-[acp] + NADPH <-> a cis-vaccenoyl-[acp] + NADP(+) | intracellular | - | - | -
MNXR37890_i | H(+) + cis-vaccenate + holo-[acyl-carrier protein] <-> a cis-vaccenoyl-[acp] + H2O | intracellular | 3.1.2.14 | - | -
MNXR62701_i | H(+) + NADPH + selenodiglutathione(2-) <-> H(+) + NADP(+) + glutathione + glutathioselenol(1-) | intracellular | - | - | -
MNXR62703_i | H(+) + NADPH + glutathioselenol(1-) <-> NADP(+) + glutathione + hydrogen selenide | intracellular | - | - | -
MNXR59599_i: S-(2-Hydroxyacyl)glutathione hydrolase | H2O + S-(2-hydroxyacyl)glutathione <-> glutathione + 2-hydroxy carboxylate | intracellular | 3.1.2.6 | MetaCyc_GHO7_2455_MONOMER | -
MNXR62674_i | 3 H(+) + selenous acid + AMP + glutathione disulfide(2-) <-> 2 H(+) + adenosine 5'-phosphoselenate + 2 glutathione | intracellular | 1.8.4.9 | - | -
MNXR23095_i | glutathione + intracellular S0 <-> S-sulfanylglutathionate(1-) | intracellular | - | - | -
MNXR37333_i | 2 H(+) + 2 S-sulfanylglutathionate(1-) <-> bisorganyltrisulfane + hydrogen sulfide | intracellular | - | - | -
MNXR63990_i | 2 5'-deoxyadenosine + 2 L-methionine zwitterion + a [lipoyl-carrier protein] N6-lipoyl-L-lysine <-> 2 S-adenosyl-L-methionine + a [lipoyl-carrier protein] N6-octanoyl-L-lysine + 2 hydrogen sulfide | intracellular | 2.8.1.8 | MetaCyc_GHO7_4880_MONOMER | -
MNXR63989_i | an octanoyl-[acp] + lipoylprotein <-> a [lipoyl-carrier protein] N6-octanoyl-L-lysine + holo-[acyl-carrier protein] | intracellular | 2.3.1.181 | - | -
MNXR63877_i | ATP + octanoate + lipoylprotein <-> diphosphate(3-) + AMP + a [lipoyl-carrier protein] N6-octanoyl-L-lysine | intracellular | - | - | -
MNXR62640_i | 2 H(+) + 2-Methyl-4-amino-5-hydroxymethylpyrimidine diphosphate + 2-(2-carboxy-4-methylthiazol-5-yl)ethyl phosphate <-> diphosphate(3-) + CO(2) + thiamine(1+) monophosphate(2-) | intracellular | 2.5.1.3 | MetaCyc_GHO7_414_MONOMER or MetaCyc_GHO7_740_MONOMER | -
MNXR63794_i | H(+) + an octanoyl-[acp] + malonyl-CoA <-> CoA + CO(2) + a 3-oxo-decanoyl-[acp] | intracellular | 2.3.1.41 | MetaCyc_GHO7_1185_MONOMER or MetaCyc_GHO7_1186_MONOMER | -
MNXR23871_i | H(+) + NADPH + a 3-oxo-decanoyl-[acp] <-> NADP(+) + an (R)-3-hydroxydecanoyl-[acp] | intracellular | 1.1.1.100 | MetaCyc_GHO7_3431_MONOMER | -
MNXR20342_i | H2O + a trans-Δ2-decenoyl-[acp] <-> an (R)-3-hydroxydecanoyl-[acp] | intracellular | 4.2.1.59 | - | -
MNXR64031_i | H(+) + a cis,cis-delta13,25-3-oxo-C44:2-[acp] + NADPH <-> a cis,cis-delta13,25-3-hydroxyC44:2-[acp] + NADP(+) | intracellular | 1.1.1.100 | MetaCyc_GHO7_3431_MONOMER or MetaCyc_GHO7_206_MONOMER or MetaCyc_GHO7_1322_MONOMER or MetaCyc_GHO7_1889_MONOMER or MetaCyc_GHO7_3734_MONOMER or MetaCyc_GHO7_4528_MONOMER | -
MNXR3850_i: nitric oxide, NADPH2:oxygen oxidoreductase | H(+) + 2 nitrate + NADP(+) <-> 2 nitric oxide + 2 dioxygen + NADPH | intracellular | 1.14.12.17 | MetaCyc_GHO7_1457_MONOMER | -
MNXR62050_i | H2O + 2 ferricytochrome c + dinitrogen oxide <-> 2 H(+) + 2 a reduced c-type cytochrome + 2 nitric oxide | intracellular | 1.7.2.5 | MetaCyc_GHO7_616_MONOMER | -
MNXR61914_i | 2 H2O + 4 ferricytochrome c <-> 4 a reduced c-type cytochrome + dioxygen | intracellular | 1.9.3.1 | MetaCyc_GHO7_692_MONOMER or MetaCyc_GHO7_693_MONOMER or MetaCyc_GHO7_694_MONOMER or MetaCyc_GHO7_695_MONOMER or MetaCyc_GHO7_3824_MONOMER or MetaCyc_GHO7_3825_MONOMER or MetaCyc_GHO7_3826_MONOMER or MetaCyc_GHO7_3827_MONOMER or MetaCyc_GHO7_3829_MONOMER | -
MNXR61449_i | 2 a reduced c-type cytochrome + L-glutamine residue <-> an ubiquinol + 2 ferricytochrome c | intracellular | 1.10.2.2 | - | -
MNXR63906_i | 4 H(+) + 2 H2O + 2 L-glutamine residue <-> 4 H(+) + 2 an ubiquinol + dioxygen | intracellular | 1.10.3.- | MetaCyc_GHO7_1875_MONOMER or MetaCyc_GHO7_1876_MONOMER or MetaCyc_GHO7_4698_MONOMER or MetaCyc_GHO7_4699_MONOMER or MetaCyc_GHO7_5105_MONOMER or MetaCyc_GHO7_5106_MONOMER | -
MNXR62587_i | 5 H(+) + 2 H2O + 2 L-glutamine residue <-> 5 H(+) + 2 an ubiquinol + dioxygen | intracellular | 1.10.3.10, 1.10.3.11 | MetaCyc_GHO7_1875_MONOMER or MetaCyc_GHO7_1876_MONOMER or MetaCyc_GHO7_4698_MONOMER or MetaCyc_GHO7_4699_MONOMER or MetaCyc_GHO7_5105_MONOMER or MetaCyc_GHO7_5106_MONOMER | -
MNXR63948_i | (S)-dihydroorotate + L-glutamine residue <-> an ubiquinol + orotate | intracellular | 1.3.5.2, 1.3.99.11 | - | -
MNXR62271_i | ethanol + L-glutamine residue <-> an ubiquinol + acetaldehyde | intracellular | 1.1.5.5 | MetaCyc_GHO7_3345_MONOMER or MetaCyc_GHO7_3369_MONOMER | -
MNXR63900_i | L-glutamine residue + sn-glycerol 3-phosphate(2-) <-> an ubiquinol + glycerone phosphate | intracellular | 1.1.5.3 | - | -
MNXR64189_i | succinate(2-) + L-glutamine residue <-> an ubiquinol + fumarate(2-) | intracellular | 1.3.5.1 | MetaCyc_GHO7_4421_MONOMER | -
MNXR63940_i | nitrite + H2O + L-glutamine residue <-> an ubiquinol + nitrate | intracellular | 1.7.99.4 | MetaCyc_GHO7_2042_MONOMER or MetaCyc_GHO7_2043_MONOMER or MetaCyc_GHO7_2044_MONOMER or MetaCyc_GHO7_2045_MONOMER | -
MNXR61961_i | beta-D-glucose + L-glutamine residue <-> an ubiquinol + D-glucono-1,5-lactone | intracellular | 1.1.5.2 | MetaCyc_GHO7_2621_MONOMER | -
MNXR63912_i | H(+) + NADH(2-) + L-glutamine residue <-> an ubiquinol + NAD(+) | intracellular | 1.6.5.3, 1.6.5.9 | MetaCyc_GHO7_788_MONOMER or MetaCyc_GHO7_5185_MONOMER | -
MNXR62045_i | 5 H(+) + NADH(2-) + L-glutamine residue <-> 4 H(+) + an ubiquinol + NAD(+) | intracellular | 1.6.5.3 | MetaCyc_GHO7_788_MONOMER or MetaCyc_GHO7_5185_MONOMER or MetaCyc_GHO7_3061_MONOMER or MetaCyc_GHO7_5178_MONOMER or MetaCyc_GHO7_5179_MONOMER or MetaCyc_GHO7_5180_MONOMER or MetaCyc_GHO7_5181_MONOMER or MetaCyc_GHO7_5182_MONOMER or MetaCyc_GHO7_5183_MONOMER or MetaCyc_GHO7_5184_MONOMER or MetaCyc_GHO7_5186_MONOMER or MetaCyc_GHO7_5187_MONOMER or MetaCyc_GHO7_5188_MONOMER | -
MNXR2968_i: L-Histidinol:NAD+ oxidoreductase | 3 H(+) + 2 NADH(2-) + L-histidine zwitterion <-> L-histidinol(1+) + H2O + 2 NAD(+) | intracellular | 1.1.1.23 | BACI_c14450 or MetaCyc_GHO7_1298_MONOMER or MetaCyc_GHO7_1415_MONOMER | -
RXN66-479 | phytenal: C20H38O + NAD(+) + H2O <-> phytenate: C20H37O2 + NADH(2-) + 2 H(+) | intracellular | - | MetaCyc_GHO7_3430_MONOMER | -
MNXR22324_i | H(+) + NADH(2-) + 3,22-dioxochol-4-en-24-oyl-CoA <-> NAD(+) + 22-hydroxy-3-oxochol-4-en-24-oyl-CoA | intracellular | 1.1.1.35 | MetaCyc_GHO7_5232_MONOMER | -
MNXR62414_i | 2 H(+) + NADH(2-) + (2-trans-6-trans)-farnesoate <-> (2E,6E)-farnesal + H2O + NAD(+) | intracellular | 1.2.1.3 | - | -
MNXR22664_i | H(+) + NADH(2-) + dipicolinate <-> NAD(+) + (S)-2,3-dihydrodipicolinate | intracellular | - | MetaCyc_GHO7_3684_MONOMER or MetaCyc_GHO7_3685_MONOMER | -
MNXR64144_i | H2O + fatty aldehyde + NAD(+) <-> 2 H(+) + NADH(2-) + a 2,3,4-saturated fatty acid | intracellular | 1.2.1.- | - | -
MNXR61858_i | diphosphate(3-) + AMP + a 2,3,4-saturated fatty acyl CoA <-> CoA + ATP + a 2,3,4-saturated fatty acid | intracellular | 6.2.1.3 | MetaCyc_GHO7_1910_MONOMER or MetaCyc_GHO7_3505_MONOMER or MetaCyc_GHO7_3510_MONOMER or MetaCyc_GHO7_893_MONOMER or MetaCyc_GHO7_1104_MONOMER or MetaCyc_GHO7_4430_MONOMER | -
MNXR61444_i | H(+) + NADH(2-) + 3-oxo-fatty acyl-CoA(4-) <-> a (3S)-3-hydroxyacyl-CoA + NAD(+) | intracellular | 1.1.1.211, 1.1.1.35 | MetaCyc_GHO7_5232_MONOMER | -
MNXR20609_i | a (3R)-3-hydroxyacyl-CoA <-> a (3S)-3-hydroxyacyl-CoA | intracellular | 5.1.2.3 | MetaCyc_GHO7_5232_MONOMER | -
MNXR20333_i | H2O + a trans-2-enoyl-CoA <-> a (3S)-3-hydroxyacyl-CoA | intracellular | 4.2.1.17, 4.2.1.74 | MetaCyc_GHO7_2863_MONOMER or MetaCyc_GHO7_383_MONOMER or MetaCyc_GHO7_2253_MONOMER or MetaCyc_GHO7_3403_MONOMER or MetaCyc_GHO7_4428_MONOMER or MetaCyc_GHO7_4917_MONOMER | -
MNXR24001_i | H2O + NAD(+) + 3-dimethylsulfoniopropionaldehyde <-> 2 H(+) + NADH(2-) + S,S-dimethyl-beta-propiothetin | intracellular | 1.2.1.3 | MetaCyc_GHO7_3430_MONOMER | -
MNXR23948_i | H(+) + NADH(2-) + a crotonyl-[acp] <-> a butyryl-[acp] + NAD(+) | intracellular | 1.3.1.9 | MetaCyc_GHO7_1231_MONOMER | -
MNXR63792_i | H(+) + a butyryl-[acp] + malonyl-CoA <-> CoA + CO(2) + a 3-oxo-hexanoyl-[acp] | intracellular | 2.3.1.41 | MetaCyc_GHO7_1185_MONOMER or MetaCyc_GHO7_1186_MONOMER | -
MNXR23864_i | H(+) + NADPH + a 3-oxo-hexanoyl-[acp] <-> an (R)-3-hydroxyhexanoyl-[acp] + NADP(+) | intracellular | 1.1.1.100 | MetaCyc_GHO7_206_MONOMER or MetaCyc_GHO7_1322_MONOMER or MetaCyc_GHO7_1889_MONOMER or MetaCyc_GHO7_3734_MONOMER or MetaCyc_GHO7_4528_MONOMER | -
MNXR23865_i | H2O + a trans hex-2-enoyl-[acp] <-> an (R)-3-hydroxyhexanoyl-[acp] | intracellular | 4.2.1.59 | - | -
MNXR64012_i | H(+) + a cis-delta19-3-oxo-C38:1-[acp] + NADPH <-> a cis-delta19-3-hydroxyC38:1-[acp] + NADP(+) | intracellular | 1.1.1.100 | MetaCyc_GHO7_3431_MONOMER | -
MNXR655_i | H2O + NADP(+) + indole-3-acetaldehyde <-> 2 H(+) + indole-3-acetate + NADPH | intracellular | 1.2.1.5 | MetaCyc_GHO7_1291_MONOMER | -
MNXR21002_i | H(+) + methanol + indole-3-acetate <-> methyl indole-3-acetate + H2O | intracellular | 3.1.1.1 | MetaCyc_GHO7_3523_MONOMER or MetaCyc_GHO7_2645_MONOMER or MetaCyc_GHO7_5009_MONOMER | -
MNXR64043_i | H(+) + a cis-delta21-3-oxo-C40:1-[acp] + NADPH <-> a cis-delta21-3-hydroxyC40:1-[acp] + NADP(+) | intracellular | 1.1.1.100 | MetaCyc_GHO7_3431_MONOMER | -
MNXR22342_i | H(+) + NADPH + 3-[(3aS,4S,7aS)-7a-methyl-1,5-dioxo-octahydro-1H-inden-4-yl]propanoyl-CoA <-> 5-hydroxy-3-[(3aS,4S,5R,7aS)-7a-methyl-1,5-dioxo-octahydro-1H-inden-4-yl]propanoyl-CoA + NADP(+) | intracellular | 1.1.1.145 | - | -
MNXR62680_i | AH2 + (2E)-3-[(3aS,4S,5R,7aS)-5-hydroxy-7a-methyl-1-oxo-octahydro-1H-inden-4-yl]prop-2-enoyl-CoA <-> 5-hydroxy-3-[(3aS,4S,5R,7aS)-7a-methyl-1,5-dioxo-octahydro-1H-inden-4-yl]propanoyl-CoA + an oxidized electron acceptor | intracellular | 1.3.99.- | - | -
MNXR56677_i: succinate:acceptor oxidoreductase | AH2 + fumarate(2-) <-> succinate(2-) + an oxidized electron acceptor | intracellular | 1.3.99.1 | BACI_c45080 or BACI_c45090 or BACI_c45100 or MetaCyc_GHO7_4420_MONOMER or MetaCyc_GHO7_4421_MONOMER or MetaCyc_GHO7_4422_MONOMER | -
MNXR57578_i | 2 H(+) + 2-iminoacetate + 5'-deoxyadenosine + L-methionine zwitterion + 4-methylphenol + an oxidized electron acceptor <-> S-adenosyl-L-methionine + AH2 + L-tyrosine zwitterion | intracellular | 4.1.99.19 | - | -
MNXR62000_i | pyruvate + AH2 <-> (S)-lactate + an oxidized electron acceptor | intracellular | - | - | -
MNXR56309_i: NADH:acceptor oxidoreductase | H(+) + NADH(2-) + an oxidized electron acceptor <-> AH2 + NAD(+) | intracellular | 1.6.99.3, 1.6.99.5 | MetaCyc_GHO7_788_MONOMER or MetaCyc_GHO7_5185_MONOMER or MetaCyc_GHO7_779_MONOMER or MetaCyc_GHO7_1261_MONOMER or MetaCyc_GHO7_1264_MONOMER or MetaCyc_GHO7_1953_MONOMER | -
MNXR62055_i | H2O + 3-demethylubiquinol-8 + an oxidized electron acceptor <-> 5-methoxy-2-methyl-3-octaprenylhydroquinone + AH2 + dioxygen | intracellular | 1.14.-.- | - | -
MNXR36762_i | H(+) + 5-methoxy-2-methyl-3-octaprenylhydroquinone + S-adenosyl-L-homocysteine <-> S-adenosyl-L-methionine + 6-methoxy-2-octaprenylhydroquinone | intracellular | 2.1.1.201 | - | -
MNXR36761_i | H2O + NADP(+) + 6-methoxy-2-octaprenylhydroquinone <-> H(+) + 2-methoxy-6-(all-trans-octaprenyl)phenol + dioxygen + NADPH | intracellular | 1.14.13.- | - | -
RXN-13907 | L-phenylalanine + 10-formyltetrahydrofolate(2-) + dioxygen <-> L-tyrosine zwitterion + 10-formyltetrahydrofolate-4a-carbinolamine: C20H21N7O8 | intracellular | - | MetaCyc_GHO7_4260_MONOMER | -
MNXR17319_i: R07465 | 2-iminoacetate + C15815 + L-tyrosine zwitterion <-> 4-methyl-5-(2-phosphonatooxyethyl)thiazole(2-) | intracellular | - | BACI_c07630 | -
MNXR17318_i: R07464 | 4-methyl-5-(2-phosphonatooxyethyl)thiazole(2-) <-> C15815 + 1-deoxy-D-xylulose 5-phosphate(2-) + L-tyrosine zwitterion | intracellular | - | BACI_c07630 | -
RXN-14007 | 1-methylthio-xylulose 5-phosphate: C6H11O7PS + 2 H(+) <-> 1-deoxy-D-xylulose 5-phosphate(2-) + methanethiol | intracellular | - | - | -
MNXR62620_i | 2 CO(2) + methanethiol + ethene <-> 4-methylthio-2-oxobutanoate + hydroxyl | intracellular | - | - | -
MNXR62621_i | H(+) + Fe(2+) + hydrogen peroxide <-> Fe(3+) + H2O + hydroxyl | intracellular | - | - | -
MNXR62372_i | H(+) + 8-oxo-dGTP <-> dGTP(3-) + hydroxyl | intracellular | - | - | -
MNXR62371_i | H(+) + 8-oxo-GTP <-> GTP + hydroxyl | intracellular | - | - | -
MNXR24366_i | H2O + dGTP(3-) + an oxidized flavodoxin <-> a reduced flavodoxin + GTP | intracellular | - | - | -
MNXR24364_i | H2O + an oxidized flavodoxin + dUTP(3-) <-> UTP (3-) + a reduced flavodoxin | intracellular | - | - | -
MNXR24365_i | H2O + dATP + an oxidized flavodoxin <-> ATP + a reduced flavodoxin | intracellular | - | - | -
MNXR20593_i | 6 H(+) + ATP + 6 a reduced flavodoxin + dinitrogen <-> 2 NH4(+) + 6 an oxidized flavodoxin + ADP + phosphate | intracellular | 1.19.6.1 | MetaCyc_GHO7_1386_MONOMER or MetaCyc_GHO7_3417_MONOMER | -
RXN-13837 | 7-oxoheptanoyl-[acyl-carrier-protein]: + an oxidized flavodoxin + H2O <-> a pimelyl-[acp] + a reduced flavodoxin + H(+) | intracellular | - | - | -
MNXR37414_i | H(+) + a pimelyl-[acp] + L-alanine zwitterion <-> 8-amino-7-oxononanoic acid zwitterion + CO(2) + holo-[acyl-carrier protein] | intracellular | 2.3.1.47 | MetaCyc_GHO7_612_MONOMER or MetaCyc_GHO7_4008_MONOMER | -
MNXR37887_i | H2O + a palmitoyl-[acp] <-> H(+) + palmitate + holo-[acyl-carrier protein] | intracellular | 3.1.2.14 | - | -
MNXR37888_i | H2O + a palmitoleoyl-[acp] <-> H(+) + holo-[acyl-carrier protein] + palmitoleate | intracellular | 3.1.2.14 | - | -
MNXR64009_i | a cis-delta17-C36:1-[acp] + a malonyl-[acp] <-> a cis-delta19-3-oxo-C38:1-[acp] + CO(2) + holo-[acyl-carrier protein] | intracellular | 2.3.1.41 | MetaCyc_GHO7_1185_MONOMER or MetaCyc_GHO7_1186_MONOMER | -
MNXR64020_i | a cis-delta11-3-oxo-C30:1-[acp] + CO(2) + holo-[acyl-carrier protein] <-> a cis-delta9-C28:1-[acp] + a malonyl-[acp] | intracellular | 2.3.1.41 | MetaCyc_GHO7_1185_MONOMER or MetaCyc_GHO7_1186_MONOMER | -
MNXR64045_i | a cis-delta5-C24:1-[acp] + a malonyl-[acp] <-> a cis-delta7-3-oxo-C26:1-[acp] + CO(2) + holo-[acyl-carrier protein] | intracellular | 2.3.1.41 | MetaCyc_GHO7_1185_MONOMER or MetaCyc_GHO7_1186_MONOMER | -
MNXR64052_i | H(+) + a cis-delta7-3-oxo-C26:1-[acp] + NADPH <-> a cis-delta7-3-hydroxyC26:1-[acp] + NADP(+) | intracellular | 1.1.1.100 | MetaCyc_GHO7_3431_MONOMER | -
MNXR23882_i | H(+) + NADPH + a 3-oxo-palmitoyl-[acp] <-> an (R)-3-hydroxypalmitoyl-[acp] + NADP(+) | intracellular | 1.1.1.100 | MetaCyc_GHO7_3431_MONOMER | -
MNXR20008_i | H2O + a trans hexadecenoyl-[acp] <-> an (R)-3-hydroxypalmitoyl-[acp] | intracellular | 4.2.1.59 | - | -
MNXR64021_i | H(+) + a cis-delta11-3-oxo-C30:1-[acp] + NADPH <-> a cis-delta11-3-hydroxyC30:1-[acp] + NADP(+) | intracellular | 1.1.1.100 | MetaCyc_GHO7_3431_MONOMER | -